Isoquinoline alkaloid biosynthesis in Tropheryma whipplei TW08/27
Subsystem of Tropheryma_whipplei_TW08/27_SEED_model (emmamglass/reconstructor), a genome-scale metabolic model of Tropheryma whipplei TW08/27. It holds 3 reactions and 1 gene.
The model file names no subsystems; reactions are grouped by the subsystem or pathway that their identifiers have in BiGG, VMH, KEGG or MetaCyc, so a group may be only a fragment of its pathway.

1. (S)-Tetrahydrocolumbamine:oxigen oxidoreductase (rxn02642_c0), EC 1.3.3.8
   2 O2 + H+ + Isocorypalmine ⇌ 2 H2O2 + Columbamine  (cytosol_0)
   Genes: fig|218496.4.peg.603

2. tetrahydropalmatine:oxygen oxidoreductase (rxn13952_c0), EC 1.3.3.8
   2 O2 + H+ + Tetrahydropalmatine ⇌ 2 H2O2 + Palmatine  (cytosol_0)
   Genes: fig|218496.4.peg.603

3. (S)-Tetrahydroberberine:oxigen oxidoreductase (rxn02067_c0), EC 1.3.3.8
   2 O2 + H+ + (S)-Canadine ⇌ 2 H2O2 + Berberine  (cytosol_0)
   Genes: fig|218496.4.peg.603